Biotin metabolism in Bacteroides sp. 2_1_33B
Subsystem of AGORA 1.03 Bacteroides sp. 2_1_33B, a genome-scale metabolic model of Bacteroides sp. 2_1_33B. It holds 17 reactions and 10 genes.

reaction | equation | compartment | EC | gene rule | PMID
AOXSr: 8-amino-7-oxononanoate synthase | L-alanine + H+ + Pimeloyl-CoA ⇌ 8-Amino-7-oxononanoate + CO2 + CoA | cytosol | 2.3.1.47 | 469589.3.peg.2422 or 469589.3.peg.2461 | -
AMAOTr: adenosylmethionine-8-amino-7-oxononanoate transaminase | 8-Amino-7-oxononanoate + S-Adenosyl-L-methionine ⇌ S-Adenosyl-4-methylthio-2-oxobutanoate + 7,8-Diaminononanoate | cytosol | 2.6.1.62 | 469589.3.peg.2460 | -
DBTS: dethiobiotin synthase | ATP + CO2 + 7,8-Diaminononanoate → ADP + Dethiobiotin + 3 H+ + phosphate | cytosol | 6.3.3.3 | 469589.3.peg.2464 | -
BTS4: Biotin synthase | S-Adenosyl-L-methionine + Dethiobiotin + Sulfur → Biotin + 5-Deoxyadenosine + H+ + L-methionine | cytosol | 2.8.1.6 | 469589.3.peg.2459 | -
AOXSr2: 8-amino-7-oxononanoate synthase (pimeloyl-ACP) | L-alanine + H+ + Pimeloyl-ACP ⇌ 8-Amino-7-oxononanoate + acyl carrier protein + CO2 | cytosol | 2.3.1.47 | 469589.3.peg.2422 or 469589.3.peg.2461 | -
BACCLi: biotin-[acetyl-CoA-carboxylase] ligase, irreversible | Biotinyl-5-AMP + Diphosphate → ATP + Biotin + H+ | cytosol | - | 469589.3.peg.3126 | -
BTNCLi: biotin-carboxyl-carrier-protein:carbon-dioxide ligase (ADP-forming) | Holocarboxylase (biotin covalent bound to Lys residue of apoC) + ATP + Bicarbonate → ADP + Carboxybiotin-carboxyl-carrier protein + H+ + phosphate | cytosol | - | 469589.3.peg.3126 and 469589.3.peg.3856 and 469589.3.peg.3857 | -
MALCOAMT: Malonyl-CoA methyltransferase BioC | S-Adenosyl-L-methionine + Malonyl-CoA → S-Adenosyl-L-homocysteine + Malonyl-CoA methyl ester | cytosol | - | - | -
MALCOACD: Malonyl-CoA condensation catalyzed by FabH | H+ + Malonyl-[acyl-carrier protein] + Malonyl-CoA methyl ester → 3-ketoglutaryl-ACP methyl ester + CO2 + CoA | cytosol | - | 469589.3.peg.2463 | -
3OAACPR1: 3-ketoacyl-ACP-reductase (FabG) | 3-ketoglutaryl-ACP methyl ester + H+ + NADPH → 3-hydroxyglutaryl-ACP methyl ester + NADP+ | cytosol | - | 469589.3.peg.2463 | -
3HACPR1: 3-hydroxyacyl-ACP-dehydratase (FabZ) | 3-hydroxyglutaryl-ACP methyl ester → Enoylglutaryl-ACP methyl ester + H2O | cytosol | - | 469589.3.peg.2463 | -
EACPR1: Enoyl-ACP-reductase (FabI) | Enoylglutaryl-ACP methyl ester + H+ + NADPH → Glutaryl-ACP methyl ester + NADP+ | cytosol | - | 469589.3.peg.2463 | -
GACPCD: Glutaryl-ACP condensation catalyzed by FabB or FabF | Glutaryl-ACP methyl ester + H+ + Malonyl-[acyl-carrier protein] → 3-ketopimeloyl-ACP methyl ester + acyl carrier protein + CO2 | cytosol | - | 469589.3.peg.2463 | -
3OAACPR2: 3-ketoacyl-ACP-reductase (FabG) | 3-ketopimeloyl-ACP methyl ester + H+ + NADPH → 3-hydroxypimeloyl-ACP methyl ester + NADP+ | cytosol | - | 469589.3.peg.2463 | -
3HACPR2: 3-hydroxyacyl-ACP-dehydratase (FabZ) | 3-hydroxypimeloyl-ACP methyl ester → Enoylpimeloyl-ACP methyl ester + H2O | cytosol | - | 469589.3.peg.2463 | -
EACPR2: Enoyl-ACP-reductase (FabI) | Enoylpimeloyl-ACP methyl ester + H+ + NADPH → NADP+ + Pimeloyl-ACP methyl ester | cytosol | - | 469589.3.peg.2463 | -
PMACPME: Cleavage of ester from pimeloyl-ACP methyl ester (BioH) | H2O + Pimeloyl-ACP methyl ester → H+ + methanol + Pimeloyl-ACP | cytosol | - | 469589.3.peg.2462 | -

Genes: 469589.3.peg.2463, 469589.3.peg.2460, 469589.3.peg.2422, 469589.3.peg.2461, 469589.3.peg.3126, 469589.3.peg.3856, 469589.3.peg.3857, 469589.3.peg.2459, 469589.3.peg.2464, 469589.3.peg.2462